Fatty acid synthesis in Mycobacterium abscessus 3A 0930 R (part 1 of 2)
Subsystem of AGORA2 Mycobacterium abscessus 3A 0930 R, a genome-scale metabolic model of Mycobacterium abscessus 3A 0930 R, version 2.01. It holds 149 reactions and 94 genes.
Reactions are grouped by the subsystem they have in other AGORA2 strains.

1. 2-methylpropionyl-ACPmalonyl-[acyl-carrier-protein] C-acyltransferase (decarboxylating), EC 2.3.1.41
   2-methylpropionyl-ACP,isobutyryl-ACP + H+ + Malonyl-[acyl-carrier protein] -> 4-methyl-3-oxo-pentanoyl-ACP + acyl carrier protein + CO2  (cytoplasm)
   Genes: (HJ98_RS15565 or HJ98_RS16325 or HJ98_RS15575 or HJ98_RS02360) and (HJ98_RS19990 or HJ98_RS14960 or HJ98_RS07710)

2. 4-methyl-3-oxo-pentanoyl-ACPNADP+ oxidoreductase, EC 1.1.1.100
   4-methyl-3-oxo-pentanoyl-ACP + H+ + NADPH <-> 4-methyl-3-hydroxy-pentanoyl-ACP + NADP+  (cytoplasm)
   Genes: HJ98_RS15555 or HJ98_RS03180 or HJ98_RS18695 or HJ98_RS19595 or HJ98_RS12040 or HJ98_RS24085 or HJ98_RS19180 or HJ98_RS02015 or HJ98_RS05230 or HJ98_RS08450 or HJ98_RS06150 or HJ98_RS00235 or HJ98_RS20920

3. 3-methylbutanoyl-ACPmalonyl-[acyl-carrier-protein] C-acyltransferase (decarboxylating), EC 2.3.1.41
   3-methylbutanoyl-ACP,isovaleryl-ACP + H+ + Malonyl-[acyl-carrier protein] -> 5-methyl-3-oxo-hexanoyl-ACP + acyl carrier protein + CO2  (cytoplasm)
   Genes: (HJ98_RS15565 or HJ98_RS16325 or HJ98_RS02360 or HJ98_RS15575) and (HJ98_RS19990 or HJ98_RS14960 or HJ98_RS07710)

4. 5-methyl-3-oxo-hexanoyl-ACPNADP+ oxidoreductase, EC 1.1.1.100
   5-methyl-3-oxo-hexanoyl-ACP + H+ + NADPH <-> 5-methyl-3-hydroxy-hexanoyl-ACP + NADP+  (cytoplasm)
   Genes: HJ98_RS20920 or HJ98_RS00235 or HJ98_RS06150 or HJ98_RS08450 or HJ98_RS05230 or HJ98_RS02015 or HJ98_RS19180 or HJ98_RS24085 or HJ98_RS12040 or HJ98_RS19595 or HJ98_RS03180 or HJ98_RS18695 or HJ98_RS15555

5. 5-methyl-3-hydroxy-hexanoyl-ACP hydro-lyase, EC 4.2.1.59
   5-methyl-3-hydroxy-hexanoyl-ACP -> 5-methyl-trans-hex-2-enoyl-ACP + H2O  (cytoplasm)

6. 5mthex2eACP[c][e]:nad[c]P+ oxidoreductase (A-specific), EC 1.3.1.10
   5-methyl-trans-hex-2-enoyl-ACP + H+ + NADPH -> 5-methyl-hexanoyl-ACP + NADP+  (cytoplasm)
   Genes: HJ98_RS21515

7. 5-methyl-hexanoyl-ACPmalonyl-[acyl-carrier-protein] C-acyltransferase (decarboxylating), EC 2.3.1.41
   5-methyl-hexanoyl-ACP + H+ + Malonyl-[acyl-carrier protein] -> 7-methyl-3-oxo-octanoyl-ACP + acyl carrier protein + CO2  (cytoplasm)
   Genes: (HJ98_RS07710 or HJ98_RS14960 or HJ98_RS19990) and (HJ98_RS15575 or HJ98_RS02360 or HJ98_RS15565 or HJ98_RS16325)

8. 7-methyl-3-oxo-octanoyl-ACPNADP+ oxidoreductase, EC 1.1.1.100
   7-methyl-3-oxo-octanoyl-ACP + H+ + NADPH <-> 7-methyl-3-hydroxy-octanoyl-ACP + NADP+  (cytoplasm)
   Genes: HJ98_RS15555 or HJ98_RS18695 or HJ98_RS03180 or HJ98_RS19595 or HJ98_RS12040 or HJ98_RS24085 or HJ98_RS19180 or HJ98_RS02015 or HJ98_RS05230 or HJ98_RS06150 or HJ98_RS08450 or HJ98_RS00235 or HJ98_RS20920

9. 7-methyl-3-hydroxy-octanoyl-ACP hydro-lyase, EC 4.2.1.59
   7-methyl-3-hydroxy-octanoyl-ACP -> 7-methyl-trans-oct-2-enoyl-ACP + H2O  (cytoplasm)

10. 7mtoct2eACP[c][e]:nad[c]P+ oxidoreductase (A-specific), EC 1.3.1.10
   7-methyl-trans-oct-2-enoyl-ACP + H+ + NADPH -> 7-methyl-octanoyl-ACP + NADP+  (cytoplasm)
   Genes: HJ98_RS21515

11. 7-methyl-octanoyl-ACPmalonyl-[acyl-carrier-protein] C-acyltransferase (decarboxylating), EC 2.3.1.41
   7-methyl-octanoyl-ACP + H+ + Malonyl-[acyl-carrier protein] -> 9-methyl-3-oxo-decanoyl-ACP + acyl carrier protein + CO2  (cytoplasm)
   Genes: (HJ98_RS07710 or HJ98_RS19990 or HJ98_RS14960) and (HJ98_RS15575 or HJ98_RS02360 or HJ98_RS15565 or HJ98_RS16325)

12. 9-methyl-3-oxo-decanoyl-ACPNADP+ oxidoreductase, EC 1.1.1.100
   9-methyl-3-oxo-decanoyl-ACP + H+ + NADPH <-> 9-methyl-3-hydroxy-decanoyl-ACP + NADP+  (cytoplasm)
   Genes: HJ98_RS18695 or HJ98_RS03180 or HJ98_RS15555 or HJ98_RS24085 or HJ98_RS19595 or HJ98_RS12040 or HJ98_RS02015 or HJ98_RS05230 or HJ98_RS19180 or HJ98_RS00235 or HJ98_RS20920 or HJ98_RS06150 or HJ98_RS08450

13. 9-methyl-3-hydroxy-decanoyl-ACP hydro-lyase, EC 4.2.1.59
   9-methyl-3-hydroxy-decanoyl-ACP -> 9-methyl-trans-dec-2-enoyl-ACP + H2O  (cytoplasm)

14. 9mtdec2eACP[c][e]:nad[c]P+ oxidoreductase (A-specific, EC 1.3.1.10
   9-methyl-trans-dec-2-enoyl-ACP + H+ + NADPH -> 9-methyl-decanoyl-ACP + NADP+  (cytoplasm)
   Genes: HJ98_RS21515

15. 9-methyl-decanoyl-ACPmalonyl-[acyl-carrier-protein] C-acyltransferase (decarboxylating), EC 2.3.1.41
   9-methyl-decanoyl-ACP + H+ + Malonyl-[acyl-carrier protein] -> 11-methyl-3-oxo-dodecanoyl-ACP + acyl carrier protein + CO2  (cytoplasm)
   Genes: (HJ98_RS16325 or HJ98_RS15565 or HJ98_RS02360 or HJ98_RS15575) and (HJ98_RS07710 or HJ98_RS14960 or HJ98_RS19990)

16. 11-methyl-3-oxo-dodecanoyl-ACPNADP+ oxidoreductase, EC 1.1.1.100
   11-methyl-3-oxo-dodecanoyl-ACP + H+ + NADPH <-> 11-methyl-3-hydroxy-dodecanoyl-ACP + NADP+  (cytoplasm)
   Genes: HJ98_RS15555 or HJ98_RS18695 or HJ98_RS03180 or HJ98_RS19595 or HJ98_RS12040 or HJ98_RS24085 or HJ98_RS19180 or HJ98_RS02015 or HJ98_RS05230 or HJ98_RS06150 or HJ98_RS08450 or HJ98_RS00235 or HJ98_RS20920

17. 11-methyl-3-hydroxy-dodecanoyl-ACP hydro-lyase, EC 4.2.1.59
   11-methyl-3-hydroxy-dodecanoyl-ACP -> 11-methyl-trans-dodec-2-enoyl-ACP + H2O  (cytoplasm)

18. 11mtddec2eACP[c][e]:nad[c]P+ oxidoreductase (A-specific), EC 1.3.1.10
   11-methyl-trans-dodec-2-enoyl-ACP + H+ + NADPH -> 11-methyl-dodecanoyl-ACP + NADP+  (cytoplasm)
   Genes: HJ98_RS21515

19. 11-methyl-dodecanoyl-ACPmalonyl-[acyl-carrier-protein] C-acyltransferase (decarboxylating), EC 2.3.1.41
   11-methyl-dodecanoyl-ACP + H+ + Malonyl-[acyl-carrier protein] -> 13-methyl-3-oxo-tetra-decanoyl-ACP + acyl carrier protein + CO2  (cytoplasm)
   Genes: (HJ98_RS14960 or HJ98_RS19990 or HJ98_RS07710) and (HJ98_RS16325 or HJ98_RS15565 or HJ98_RS02360 or HJ98_RS15575)

20. 13-methyl-3-oxo-tetra-decanoyl-ACPNADP+ oxidoreductase, EC 1.1.1.100
   13-methyl-3-oxo-tetra-decanoyl-ACP + H+ + NADPH <-> 13-methyl-3-hydroxy-tetra-decanoyl-ACP + NADP+  (cytoplasm)
   Genes: HJ98_RS24085 or HJ98_RS19595 or HJ98_RS12040 or HJ98_RS18695 or HJ98_RS03180 or HJ98_RS15555 or HJ98_RS00235 or HJ98_RS20920 or HJ98_RS08450 or HJ98_RS06150 or HJ98_RS05230 or HJ98_RS02015 or HJ98_RS19180

21. 13-methyl-3-hydroxy-tetra-decanoyl-ACP hydro-lyase, EC 4.2.1.59
   13-methyl-3-hydroxy-tetra-decanoyl-ACP -> 13-methyl-trans-tetra-dec-2-enoyl-ACP + H2O  (cytoplasm)

22. 13mtmrs2eACP[c][e]:nad[c]P+ oxidoreductase (A-specific), EC 1.3.1.10
   13-methyl-trans-tetra-dec-2-enoyl-ACP + H+ + NADPH -> 13-methyl-tetra-decanoyl-ACP + NADP+  (cytoplasm)
   Genes: HJ98_RS21515

23. 13-methyl-tetra-decanoyl-ACPmalonyl-[acyl-carrier-protein] C-acyltransferase (decarboxylating), EC 2.3.1.41
   13-methyl-tetra-decanoyl-ACP + H+ + Malonyl-[acyl-carrier protein] -> 15-methyl-3-oxo-hexa-decanoyl-ACP + acyl carrier protein + CO2  (cytoplasm)
   Genes: (HJ98_RS15575 or HJ98_RS02360 or HJ98_RS15565 or HJ98_RS16325) and (HJ98_RS07710 or HJ98_RS14960 or HJ98_RS19990)

24. 15-methyl-3-oxo-hexa-decanoyl-ACPNADP+ oxidoreductase, EC 1.1.1.100
   15-methyl-3-oxo-hexa-decanoyl-ACP + H+ + NADPH <-> 15-methyl-3-hydroxy-hexa-decanoyl-ACP + NADP+  (cytoplasm)
   Genes: HJ98_RS08450 or HJ98_RS06150 or HJ98_RS20920 or HJ98_RS00235 or HJ98_RS19180 or HJ98_RS02015 or HJ98_RS05230 or HJ98_RS12040 or HJ98_RS19595 or HJ98_RS24085 or HJ98_RS15555 or HJ98_RS03180 or HJ98_RS18695

25. 15-methyl-3-hydroxy-hexa-decanoyl-ACP hydro-lyase, EC 4.2.1.59
   15-methyl-3-hydroxy-hexa-decanoyl-ACP -> 15-methyl-trans-hexa-dec-2-enoyl-ACP + H2O  (cytoplasm)

26. 15mtpalm2eACP[c][e]:nad[c]P+ oxidoreductase (A-specific), EC 1.3.1.10
   15-methyl-trans-hexa-dec-2-enoyl-ACP + H+ + NADPH -> 15-methyl-hexa-decanoyl-ACP + NADP+  (cytoplasm)
   Genes: HJ98_RS21515

27. 15-methyl-trans-hexa-dec-2-enoyl-ACPNAD+ oxidoreductase (A-specific), EC 1.3.1.9
   15-methyl-trans-hexa-dec-2-enoyl-ACP + H+ + NADH -> 15-methyl-hexa-decanoyl-ACP + NAD+  (cytoplasm)
   Genes: HJ98_RS12045

28. 13-methyl-trans-tetra-dec-2-enoyl-ACPNAD+ oxidoreductase (A-specific), EC 1.3.1.9
   13-methyl-trans-tetra-dec-2-enoyl-ACP + H+ + NADH -> 13-methyl-tetra-decanoyl-ACP + NAD+  (cytoplasm)
   Genes: HJ98_RS12045

29. 11-methyl-trans-dodec-2-enoyl-ACPNAD+ oxidoreductase (A-specific), EC 1.3.1.9
   11-methyl-trans-dodec-2-enoyl-ACP + H+ + NADH -> 11-methyl-dodecanoyl-ACP + NAD+  (cytoplasm)
   Genes: HJ98_RS12045

30. 9-methyl-trans-dec-2-enoyl-ACPNAD+ oxidoreductase (A-specific), EC 1.3.1.9
   9-methyl-trans-dec-2-enoyl-ACP + H+ + NADH -> 9-methyl-decanoyl-ACP + NAD+  (cytoplasm)
   Genes: HJ98_RS12045

31. 7-methyl-trans-oct-2-enoyl-ACPNAD+ oxidoreductase (A-specific), EC 1.3.1.9
   7-methyl-trans-oct-2-enoyl-ACP + H+ + NADH -> 7-methyl-octanoyl-ACP + NAD+  (cytoplasm)
   Genes: HJ98_RS12045

32. 5-methyl-trans-hex-2-enoyl-ACPNAD+ oxidoreductase (A-specific), EC 1.3.1.9
   5-methyl-trans-hex-2-enoyl-ACP + H+ + NADH -> 5-methyl-hexanoyl-ACP + NAD+  (cytoplasm)
   Genes: HJ98_RS12045

33. 4-methyl-3-oxo-hexanoyl-ACPmalonyl-[acyl-carrier-protein] C-acyltransferase (decarboxylating), EC 2.3.1.41
   2-methylbutanoyl-ACP,2-methylbutyryl-ACP + H+ + Malonyl-[acyl-carrier protein] -> 4-methyl-3-oxo-hexanoyl-ACP + acyl carrier protein + CO2  (cytoplasm)
   Genes: (HJ98_RS16325 or HJ98_RS15565 or HJ98_RS15575 or HJ98_RS02360) and (HJ98_RS14960 or HJ98_RS19990 or HJ98_RS07710)

34. 4-methyl-3-oxo-hexanoyl-ACPNADP+ oxidoreductase, EC 1.1.1.100
   4-methyl-3-oxo-hexanoyl-ACP + H+ + NADPH <-> 4-methyl-3-hydroxy-hexanoyl-ACP + NADP+  (cytoplasm)
   Genes: HJ98_RS08450 or HJ98_RS06150 or HJ98_RS00235 or HJ98_RS20920 or HJ98_RS19180 or HJ98_RS05230 or HJ98_RS02015 or HJ98_RS19595 or HJ98_RS12040 or HJ98_RS24085 or HJ98_RS15555 or HJ98_RS03180 or HJ98_RS18695

35. 4-methyl-3-hydroxy-hexanoyl-ACP hydro-lyase, EC 4.2.1.59
   4-methyl-3-hydroxy-hexanoyl-ACP -> 4-methyl-trans-hex-2-enoyl-ACP + H2O  (cytoplasm)

36. 4mthex2eACP[c][e]:nad[c]P+ oxidoreductase (A-specific), EC 1.3.1.10
   4-methyl-trans-hex-2-enoyl-ACP + H+ + NADPH -> 4-methyl-hexanoyl-ACP + NADP+  (cytoplasm)
   Genes: HJ98_RS21515

37. 4-methyl-hexanoyl-ACPmalonyl-[acyl-carrier-protein] C-acyltransferase (decarboxylating), EC 2.3.1.41
   4-methyl-hexanoyl-ACP + H+ + Malonyl-[acyl-carrier protein] -> 6-methyl-3-oxo-octanoyl-ACP + acyl carrier protein + CO2  (cytoplasm)
   Genes: (HJ98_RS15565 or HJ98_RS16325 or HJ98_RS02360 or HJ98_RS15575) and (HJ98_RS14960 or HJ98_RS19990 or HJ98_RS07710)

38. 6-methyl-3-oxo-octanoyl-ACPNADP+ oxidoreductase, EC 1.1.1.100
   6-methyl-3-oxo-octanoyl-ACP + H+ + NADPH <-> 6-methyl-3-hydroxy-octanoyl-ACP + NADP+  (cytoplasm)
   Genes: HJ98_RS03180 or HJ98_RS18695 or HJ98_RS15555 or HJ98_RS24085 or HJ98_RS12040 or HJ98_RS19595 or HJ98_RS02015 or HJ98_RS05230 or HJ98_RS19180 or HJ98_RS20920 or HJ98_RS00235 or HJ98_RS06150 or HJ98_RS08450

39. 6-methyl-3-hydroxy-octanoyl-ACP hydro-lyase, EC 4.2.1.59
   6-methyl-3-hydroxy-octanoyl-ACP -> 6-methyl-trans-oct-2-enoyl-ACP + H2O  (cytoplasm)

40. 6mtoct2eACP[c][e]:nad[c]P+ oxidoreductase (A-specific), EC 1.3.1.10
   6-methyl-trans-oct-2-enoyl-ACP + H+ + NADPH -> 6-methyl-octanoyl-ACP + NADP+  (cytoplasm)
   Genes: HJ98_RS21515

41. 6-methyl-octanoyl-ACPmalonyl-[acyl-carrier-protein] C-acyltransferase (decarboxylating), EC 2.3.1.41
   6-methyl-octanoyl-ACP + H+ + Malonyl-[acyl-carrier protein] -> 8-methyl-3-oxo-decanoyl-ACP + acyl carrier protein + CO2  (cytoplasm)
   Genes: (HJ98_RS15575 or HJ98_RS02360 or HJ98_RS15565 or HJ98_RS16325) and (HJ98_RS19990 or HJ98_RS14960 or HJ98_RS07710)

42. 8-methyl-3-oxo-decanoyl-ACPNADP+ oxidoreductase, EC 1.1.1.100
   8-methyl-3-oxo-decanoyl-ACP + H+ + NADPH <-> 8-methyl-3-hydroxy-decanoyl-ACP + NADP+  (cytoplasm)
   Genes: HJ98_RS06150 or HJ98_RS08450 or HJ98_RS20920 or HJ98_RS00235 or HJ98_RS19180 or HJ98_RS05230 or HJ98_RS02015 or HJ98_RS12040 or HJ98_RS19595 or HJ98_RS24085 or HJ98_RS15555 or HJ98_RS18695 or HJ98_RS03180

43. 8-methyl-3-hydroxy-decanoyl-ACP hydro-lyase, EC 4.2.1.59
   8-methyl-3-hydroxy-decanoyl-ACP -> 8-methyl-trans-dec-2-enoyl-ACP + H2O  (cytoplasm)

44. 8mtdec2eACP[c][e]:nad[c]P+ oxidoreductase (A-specific), EC 1.3.1.10
   8-methyl-trans-dec-2-enoyl-ACP + H+ + NADPH -> 8-methyl-decanoyl-ACP + NADP+  (cytoplasm)
   Genes: HJ98_RS21515

45. 8-methyl-decanoyl-ACPmalonyl-[acyl-carrier-protein] C-acyltransferase (decarboxylating), EC 2.3.1.41
   8-methyl-decanoyl-ACP + H+ + Malonyl-[acyl-carrier protein] -> 10-methyl-3-oxo-dodecanoyl-ACP + acyl carrier protein + CO2  (cytoplasm)
   Genes: (HJ98_RS15575 or HJ98_RS02360 or HJ98_RS16325 or HJ98_RS15565) and (HJ98_RS14960 or HJ98_RS19990 or HJ98_RS07710)

46. 10-methyl-3-oxo-dodecanoyl-ACPNADP+ oxidoreductase, EC 1.1.1.100
   10-methyl-3-oxo-dodecanoyl-ACP + H+ + NADPH <-> 10-methyl-3-hydroxy-dodecanoyl-ACP + NADP+  (cytoplasm)
   Genes: HJ98_RS18695 or HJ98_RS03180 or HJ98_RS15555 or HJ98_RS24085 or HJ98_RS19595 or HJ98_RS12040 or HJ98_RS05230 or HJ98_RS02015 or HJ98_RS19180 or HJ98_RS00235 or HJ98_RS20920 or HJ98_RS06150 or HJ98_RS08450

47. 10-methyl-3-hydroxy-dodecanoyl-ACP hydro-lyase, EC 4.2.1.59
   10-methyl-3-hydroxy-dodecanoyl-ACP -> 10-methyl-trans-dodec-2-enoyl-ACP + H2O  (cytoplasm)

48. 10mtddec2eACP[c][e]:nad[c]P+ oxidoreductase (A-specific), EC 1.3.1.10
   10-methyl-trans-dodec-2-enoyl-ACP + H+ + NADPH -> 10-methyl-dodecanoyl-ACP + NADP+  (cytoplasm)
   Genes: HJ98_RS21515

49. 10-methyl-dodecanoyl-ACPmalonyl-[acyl-carrier-protein] C-acyltransferase (decarboxylating), EC 2.3.1.41
   10-methyl-dodecanoyl-ACP + H+ + Malonyl-[acyl-carrier protein] -> 12-methyl-3-oxo-tetra-decanoyl-ACP + acyl carrier protein + CO2  (cytoplasm)
   Genes: (HJ98_RS15565 or HJ98_RS16325 or HJ98_RS02360 or HJ98_RS15575) and (HJ98_RS14960 or HJ98_RS19990 or HJ98_RS07710)

50. 12-methyl-3-oxo-tetra-decanoyl-ACPNADP+ oxidoreductase, EC 1.1.1.100
   12-methyl-3-oxo-tetra-decanoyl-ACP + H+ + NADPH <-> 12-methyl-3-hydroxy-tetra-decanoyl-ACP + NADP+  (cytoplasm)
   Genes: HJ98_RS20920 or HJ98_RS00235 or HJ98_RS08450 or HJ98_RS06150 or HJ98_RS05230 or HJ98_RS02015 or HJ98_RS19180 or HJ98_RS24085 or HJ98_RS12040 or HJ98_RS19595 or HJ98_RS18695 or HJ98_RS03180 or HJ98_RS15555

51. 12-methyl-3-hydroxy-tetra-decanoyl-ACP hydro-lyase, EC 4.2.1.59
   12-methyl-3-hydroxy-tetra-decanoyl-ACP -> 12-methyl-trans-tetra-dec-2-enoyl-ACP + H2O  (cytoplasm)

52. 12mtmrs2eACP[c][e]:nad[c]P+ oxidoreductase (A-specific), EC 1.3.1.10
   12-methyl-trans-tetra-dec-2-enoyl-ACP + H+ + NADPH -> 12-methyl-tetra-decanoyl-ACP + NADP+  (cytoplasm)
   Genes: HJ98_RS21515

53. 12-methyl-tetra-decanoyl-ACPmalonyl-[acyl-carrier-protein] C-acyltransferase (decarboxylating), EC 2.3.1.41
   12-methyl-tetra-decanoyl-ACP + H+ + Malonyl-[acyl-carrier protein] -> 14-methyl-3-oxo-hexa-decanoyl-ACP + acyl carrier protein + CO2  (cytoplasm)
   Genes: (HJ98_RS02360 or HJ98_RS15575 or HJ98_RS15565 or HJ98_RS16325) and (HJ98_RS14960 or HJ98_RS19990 or HJ98_RS07710)

54. 14-methyl-3-oxo-hexa-decanoyl-ACPNADP+ oxidoreductase, EC 1.1.1.100
   14-methyl-3-oxo-hexa-decanoyl-ACP + H+ + NADPH <-> 14-methyl-3-hydroxy-hexa-decanoyl-ACP + NADP+  (cytoplasm)
   Genes: HJ98_RS02015 or HJ98_RS05230 or HJ98_RS19180 or HJ98_RS20920 or HJ98_RS00235 or HJ98_RS06150 or HJ98_RS08450 or HJ98_RS03180 or HJ98_RS18695 or HJ98_RS15555 or HJ98_RS24085 or HJ98_RS12040 or HJ98_RS19595

55. 14-methyl-3-hydroxy-hexa-decanoyl-ACP hydro-lyase, EC 4.2.1.59
   14-methyl-3-hydroxy-hexa-decanoyl-ACP -> 14-methyl-trans-hexa-dec-2-enoyl-ACP + H2O  (cytoplasm)

56. 14mtpalm2eACP[c][e]:nad[c]P+ oxidoreductase (A-specific), EC 1.3.1.10
   14-methyl-trans-hexa-dec-2-enoyl-ACP + H+ + NADPH -> 14-methyl-hexa-decanoyl-ACP + NADP+  (cytoplasm)
   Genes: HJ98_RS21515

57. 14-methyl-trans-hexa-dec-2-enoyl-ACPNAD+ oxidoreductase (A-specific), EC 1.3.1.9
   14-methyl-trans-hexa-dec-2-enoyl-ACP + H+ + NADH -> 14-methyl-hexa-decanoyl-ACP + NAD+  (cytoplasm)
   Genes: HJ98_RS12045

58. 12-methyl-trans-tetra-dec-2-enoyl-ACPNAD+ oxidoreductase (A-specific), EC 1.3.1.9
   12-methyl-trans-tetra-dec-2-enoyl-ACP + H+ + NADH -> 12-methyl-tetra-decanoyl-ACP + NAD+  (cytoplasm)
   Genes: HJ98_RS12045

59. 10-methyl-trans-dodec-2-enoyl-ACPNAD+ oxidoreductase (A-specific), EC 1.3.1.9
   10-methyl-trans-dodec-2-enoyl-ACP + H+ + NADH -> 10-methyl-dodecanoyl-ACP + NAD+  (cytoplasm)
   Genes: HJ98_RS12045

60. 8-methyl-trans-dec-2-enoyl-ACPNAD+ oxidoreductase (A-specific), EC 1.3.1.9
   8-methyl-trans-dec-2-enoyl-ACP + H+ + NADH -> 8-methyl-decanoyl-ACP + NAD+  (cytoplasm)
   Genes: HJ98_RS12045

61. 6-methyl-trans-oct-2-enoyl-ACPNAD+ oxidoreductase (A-specific), EC 1.3.1.9
   6-methyl-trans-oct-2-enoyl-ACP + H+ + NADH -> 6-methyl-octanoyl-ACP + NAD+  (cytoplasm)
   Genes: HJ98_RS12045

62. 4-methyl-trans-hex-2-enoyl-ACPNAD+ oxidoreductase (A-specific), EC 1.3.1.9
   4-methyl-trans-hex-2-enoyl-ACP + H+ + NADH -> 4-methyl-hexanoyl-ACP + NAD+  (cytoplasm)
   Genes: HJ98_RS12045

63. enoyl-[acyl-carrier-protein] reductase (NADH) (n-C10:0), EC 1.3.1.9
   H+ + NADH + trans-Dec-2-enoyl-[acyl-carrier protein] -> Decanoyl-ACP (n-C10:0ACP) + NAD+  (cytoplasm)
   Genes: HJ98_RS12045

64. 3-oxoacyl-[acyl-carrier-protein] synthase (n-C12:0), EC 2.3.1.41
   Decanoyl-ACP (n-C10:0ACP) + H+ + Malonyl-[acyl-carrier protein] -> 3-Oxododecanoyl-[acyl-carrier protein] + acyl carrier protein + CO2  (cytoplasm)
   Genes: (HJ98_RS15565 or HJ98_RS16325 or HJ98_RS02360 or HJ98_RS15575) and (HJ98_RS14960 or HJ98_RS19990 or HJ98_RS07710)

65. 3-oxoacyl-[acyl-carrier-protein] reductase (n-C12:0), EC 1.1.1.100
   3-Oxododecanoyl-[acyl-carrier protein] + H+ + NADPH <-> (R)-3-Hydroxydodecanoyl-[acyl-carrier protein] + NADP+  (cytoplasm)
   Genes: HJ98_RS02015 or HJ98_RS05230 or HJ98_RS19180 or HJ98_RS00235 or HJ98_RS20920 or HJ98_RS06150 or HJ98_RS08450 or HJ98_RS18695 or HJ98_RS03180 or HJ98_RS15555 or HJ98_RS24085 or HJ98_RS19595 or HJ98_RS12040

66. enoyl-[acyl-carrier-protein] reductase (NADPH) (n-C10:0), EC 1.3.1.10
   H+ + NADPH + trans-Dec-2-enoyl-[acyl-carrier protein] -> Decanoyl-ACP (n-C10:0ACP) + NADP+  (cytoplasm)
   Genes: HJ98_RS21515

67. 10mtundec2eACP[c][e]:nad[c]P+ oxidoreductase (A-specific), EC 1.3.1.10
   10-methyl-trans-undec-2-enoyl-ACP + H+ + NADPH -> 10-methyl-undecanoyl-ACP + NADP+  (cytoplasm)
   Genes: HJ98_RS21515

68. 10-methyl-undecanoyl-ACPmalonyl-[acyl-carrier-protein] C-acyltransferase (decarboxylating), EC 2.3.1.41
   10-methyl-undecanoyl-ACP + H+ + Malonyl-[acyl-carrier protein] -> 12-methyl-3-oxo-tridecanoyl-ACP + acyl carrier protein + CO2  (cytoplasm)
   Genes: (HJ98_RS14960 or HJ98_RS19990 or HJ98_RS07710) and (HJ98_RS02360 or HJ98_RS15575 or HJ98_RS16325 or HJ98_RS15565)

69. 12-methyl-3-oxo-tridecanoyl-ACPNADP+ oxidoreductase, EC 1.1.1.100
   12-methyl-3-oxo-tridecanoyl-ACP + H+ + NADPH <-> 12-methyl-3-hydroxy-tridecanoyl-ACP + NADP+  (cytoplasm)
   Genes: HJ98_RS12040 or HJ98_RS19595 or HJ98_RS24085 or HJ98_RS15555 or HJ98_RS03180 or HJ98_RS18695 or HJ98_RS08450 or HJ98_RS06150 or HJ98_RS20920 or HJ98_RS00235 or HJ98_RS19180 or HJ98_RS02015 or HJ98_RS05230

70. 10-methyl-trans-undec-2-enoyl-ACPNAD+ oxidoreductase (A-specific), EC 1.3.1.9
   10-methyl-trans-undec-2-enoyl-ACP + H+ + NADH -> 10-methyl-undecanoyl-ACP + NAD+  (cytoplasm)
   Genes: HJ98_RS12045

71. enoyl-[acyl-carrier-protein] reductase (NADH) (n-C12:0), EC 1.3.1.9
   H+ + NADH + trans-Dodec-2-enoyl-[acyl-carrier protein] -> Dodecanoyl-ACP (n-C12:0ACP) + NAD+  (cytoplasm)
   Genes: HJ98_RS12045

72. 3-oxoacyl-[acyl-carrier-protein] synthase (n-C14:0), EC 2.3.1.41
   Dodecanoyl-ACP (n-C12:0ACP) + H+ + Malonyl-[acyl-carrier protein] -> 3-Oxotetradecanoyl-[acyl-carrier protein] + acyl carrier protein + CO2  (cytoplasm)
   Genes: (HJ98_RS19990 or HJ98_RS14960 or HJ98_RS07710) and (HJ98_RS02360 or HJ98_RS15575 or HJ98_RS15565 or HJ98_RS16325)

73. 3-oxoacyl-[acyl-carrier-protein] reductase (n-C14:0), EC 1.1.1.100
   3-Oxotetradecanoyl-[acyl-carrier protein] + H+ + NADPH <-> (R)-3-Hydroxytetradecanoyl-[acyl-carrier protein] + NADP+  (cytoplasm)
   Genes: HJ98_RS24085 or HJ98_RS12040 or HJ98_RS19595 or HJ98_RS18695 or HJ98_RS03180 or HJ98_RS15555 or HJ98_RS20920 or HJ98_RS00235 or HJ98_RS06150 or HJ98_RS08450 or HJ98_RS05230 or HJ98_RS02015 or HJ98_RS19180

74. enoyl-[acyl-carrier-protein] reductase (NADPH) (n-C12:0), EC 1.3.1.10
   H+ + NADPH + trans-Dodec-2-enoyl-[acyl-carrier protein] -> Dodecanoyl-ACP (n-C12:0ACP) + NADP+  (cytoplasm)
   Genes: HJ98_RS21515

75. 12mttritec2eACP[c][e]:nad[c]P+ oxidoreductase (A-specific), EC 1.3.1.10
   12-methyl-trans-tridec-2-enoyl-ACP + H+ + NADPH -> 12-methyl-tridecanoyl-ACP + NADP+  (cytoplasm)
   Genes: HJ98_RS21515

76. 12-methyl-tridecanoyl-ACPmalonyl-[acyl-carrier-protein] C-acyltransferase (decarboxylating), EC 2.3.1.41
   12-methyl-tridecanoyl-ACP + H+ + Malonyl-[acyl-carrier protein] -> 14-methyl-3-oxo-pentadecanoyl-ACP + acyl carrier protein + CO2  (cytoplasm)
   Genes: (HJ98_RS15575 or HJ98_RS02360 or HJ98_RS15565 or HJ98_RS16325) and (HJ98_RS19990 or HJ98_RS14960 or HJ98_RS07710)

77. 14-methyl-3-oxo-pentadecanoyl-ACPNADP+ oxidoreductase, EC 1.1.1.100
   14-methyl-3-oxo-pentadecanoyl-ACP + H+ + NADPH <-> 14-methyl-3-hydroxy-pentadecanoyl-ACP + NADP+  (cytoplasm)
   Genes: HJ98_RS19180 or HJ98_RS05230 or HJ98_RS02015 or HJ98_RS06150 or HJ98_RS08450 or HJ98_RS00235 or HJ98_RS20920 or HJ98_RS15555 or HJ98_RS03180 or HJ98_RS18695 or HJ98_RS19595 or HJ98_RS12040 or HJ98_RS24085

78. 12-methyl-trans-tridec-2-enoyl-ACPNAD+ oxidoreductase (A-specific), EC 1.3.1.9
   12-methyl-trans-tridec-2-enoyl-ACP + H+ + NADH -> 12-methyl-tridecanoyl-ACP + NAD+  (cytoplasm)
   Genes: HJ98_RS12045

79. enoyl-[acyl-carrier-protein] reductase (NADH) (n-C14:0), EC 1.3.1.9
   H+ + NADH + trans-Tetradec-2-enoyl-[acyl-carrier protein] -> Myristoyl-ACP (n-C14:0ACP) + NAD+  (cytoplasm)
   Genes: HJ98_RS12045

80. 3-oxoacyl-[acyl-carrier-protein] synthase (n-C16:0), EC 2.3.1.41
   H+ + Malonyl-[acyl-carrier protein] + Myristoyl-ACP (n-C14:0ACP) -> 3-Oxohexadecanoyl-[acyl-carrier protein] + acyl carrier protein + CO2  (cytoplasm)
   Genes: (HJ98_RS14960 or HJ98_RS19990 or HJ98_RS07710) and (HJ98_RS15565 or HJ98_RS16325 or HJ98_RS15575 or HJ98_RS02360)

81. 3-oxoacyl-[acyl-carrier-protein] reductase (n-C16:0), EC 1.1.1.100
   3-Oxohexadecanoyl-[acyl-carrier protein] + H+ + NADPH <-> R-3-hydroxypalmitoyl-[acyl-carrier protein] + NADP+  (cytoplasm)
   Genes: HJ98_RS24085 or HJ98_RS19595 or HJ98_RS12040 or HJ98_RS18695 or HJ98_RS03180 or HJ98_RS15555 or HJ98_RS00235 or HJ98_RS20920 or HJ98_RS06150 or HJ98_RS08450 or HJ98_RS02015 or HJ98_RS05230 or HJ98_RS19180

82. enoyl-[acyl-carrier-protein] reductase (NADPH) (n-C14:0), EC 1.3.1.10
   H+ + NADPH + trans-Tetradec-2-enoyl-[acyl-carrier protein] -> Myristoyl-ACP (n-C14:0ACP) + NADP+  (cytoplasm)
   Genes: HJ98_RS21515

83. 14mtpentdec2eACP[c][e]:nad[c]P+ oxidoreductase (A-specific), EC 1.3.1.10
   14-methyl-trans-pentadec-2-enoyl-ACP + H+ + NADPH -> 14-methyl-pentadecanoyl-ACP + NADP+  (cytoplasm)
   Genes: HJ98_RS21515

84. 14-methyl-trans-pentadec-2-enoyl-ACPNAD+ oxidoreductase (A-specific), EC 1.3.1.9
   14-methyl-trans-pentadec-2-enoyl-ACP + H+ + NADH -> 14-methyl-pentadecanoyl-ACP + NAD+  (cytoplasm)
   Genes: HJ98_RS12045

85. enoyl-[acyl-carrier-protein] reductase (NADH) (n-C16:0), EC 1.3.1.9
   H+ + NADH + trans-Hexadec-2-enoyl-[acyl-carrier protein] -> NAD+ + Palmitoyl-ACP (n-C16:0ACP)  (cytoplasm)
   Genes: HJ98_RS12045

86. 3-oxoacyl-[acyl-carrier-protein] synthase (n-C18:0), EC 2.3.1.41
   H+ + Malonyl-[acyl-carrier protein] + Palmitoyl-ACP (n-C16:0ACP) -> 3-Oxooctadecanoyl-[acyl-carrier protein] + acyl carrier protein + CO2  (cytoplasm)
   Genes: (HJ98_RS15565 or HJ98_RS16325 or HJ98_RS15575 or HJ98_RS02360) and (HJ98_RS07710 or HJ98_RS19990 or HJ98_RS14960)

87. 3-oxoacyl-[acyl-carrier-protein] reductase (n-C18:0), EC 1.1.1.100
   3-Oxooctadecanoyl-[acyl-carrier protein] + H+ + NADPH <-> (R)-3-Hydroxyoctadecanoyl-[acyl-carrier protein] + NADP+  (cytoplasm)
   Genes: HJ98_RS19595 or HJ98_RS12040 or HJ98_RS24085 or HJ98_RS15555 or HJ98_RS03180 or HJ98_RS18695 or HJ98_RS08450 or HJ98_RS06150 or HJ98_RS00235 or HJ98_RS20920 or HJ98_RS19180 or HJ98_RS05230 or HJ98_RS02015

88. enoyl-[acyl-carrier-protein] reductase (NADPH) (n-C16:0), EC 1.3.1.10
   H+ + NADPH + trans-Hexadec-2-enoyl-[acyl-carrier protein] -> NADP+ + Palmitoyl-ACP (n-C16:0ACP)  (cytoplasm)
   Genes: HJ98_RS21515

89. enoyl-[acyl-carrier-protein] reductase (NADH) (n-C18:0), EC 1.3.1.9
   H+ + NADH + trans-octadec-2-enoyl-[acyl-carrier protein] -> NAD+ + Octadecanoyl-ACP (n-C18:0ACP)  (cytoplasm)
   Genes: HJ98_RS12045

90. enoyl-[acyl-carrier-protein] reductase (NADPH) (n-C18:0), EC 1.3.1.10
   H+ + NADPH + trans-octadec-2-enoyl-[acyl-carrier protein] -> NADP+ + Octadecanoyl-ACP (n-C18:0ACP)  (cytoplasm)
   Genes: HJ98_RS21515